Pathway: Carbon metabolism - Cupriavidus sp. USMAA2-4
KEGG pathway cuu01200
Organism: Cupriavidus sp. USMAA2-4 (Prokaryotes > Bacteria > Betaproteobacteria > Cupriavidus)
The steps and any description are KEGG's general ones. This genome's genes are matched to them by orthology.
Class: Pathway map

Citrate cycle (TCA cycle, Krebs cycle) (module M00009, complete in this genome):
Step 1: Acetyl-CoA + Oxaloacetate <=> Citrate. Citrate + CoA <=> Acetyl-CoA + H2O + Oxaloacetate (R00351, EC 2.3.3.1, 2.3.3.5). Catalysed by citrate synthase: BKK79_17080, BKK79_20660, BKK79_21195, BKK79_34375; 2-methylcitrate synthase: BKK79_02555, BKK79_17035.
Step 2: Citrate => Isocitrate. Citrate <=> cis-Aconitate + H2O (R01325, EC 4.2.1.3). Catalysed by aconitate hydratase 2 / 2-methylisocitrate dehydratase: BKK79_22875; aconitate hydratase A / 2-methylisocitrate dehydratase: BKK79_17020. Then: Isocitrate <=> cis-Aconitate + H2O (R01900, EC 4.2.1.3). Catalysed by aconitate hydratase 2 / 2-methylisocitrate dehydratase: BKK79_22875; aconitate hydratase A / 2-methylisocitrate dehydratase: BKK79_17020. Alternatively: Citrate <=> Isocitrate (R01324, EC 4.2.1.3). Catalysed by aconitate hydratase 2 / 2-methylisocitrate dehydratase: BKK79_22875; aconitate hydratase A / 2-methylisocitrate dehydratase: BKK79_17020.
Step 3: Isocitrate => 2-Oxoglutarate. Isocitrate + NADP+ <=> Oxalosuccinate + NADPH + H+ (R01899, EC 1.1.1.42). Catalysed by isocitrate dehydrogenase: BKK79_14365, BKK79_30300. Then: Oxalosuccinate <=> 2-Oxoglutarate + CO2 (R00268, EC 1.1.1.42). Catalysed by isocitrate dehydrogenase: BKK79_14365, BKK79_30300. Alternatively: Isocitrate + NADP+ <=> 2-Oxoglutarate + CO2 + NADPH + H+ (R00267, EC 1.1.1.42). Catalysed by isocitrate dehydrogenase: BKK79_14365, BKK79_30300.
Step 4: 2-Oxoglutarate + Enzyme N6-(lipoyl)lysine => [Dihydrolipoyllysine-residue succinyltransferase] S-succinyldihydrolipoyllysine. 2-Oxoglutarate + Thiamin diphosphate <=> 3-Carboxy-1-hydroxypropyl-ThPP + CO2 (R00621, EC 1.2.4.2). Catalysed by 2-oxoglutarate dehydrogenase E1 component: BKK79_18440. Then: 3-Carboxy-1-hydroxypropyl-ThPP + Enzyme N6-(lipoyl)lysine <=> [Dihydrolipoyllysine-residue succinyltransferase] S-succinyldihydrolipoyllysine + Thiamin diphosphate (R03316, EC 1.2.4.2). Catalysed by 2-oxoglutarate dehydrogenase E1 component: BKK79_18440. Alternatively: 2-Oxoglutarate + Enzyme N6-(lipoyl)lysine <=> [Dihydrolipoyllysine-residue succinyltransferase] S-succinyldihydrolipoyllysine + CO2 (R01700, EC 1.2.4.2). Catalysed by 2-oxoglutarate dehydrogenase E1 component: BKK79_18440.
Step 5: [Dihydrolipoyllysine-residue succinyltransferase] S-succinyldihydrolipoyllysine => Succinyl-CoA + Enzyme N6-(dihydrolipoyl)lysine. Succinyl-CoA + Enzyme N6-(dihydrolipoyl)lysine <=> CoA + [Dihydrolipoyllysine-residue succinyltransferase] S-succinyldihydrolipoyllysine (R02570, EC 2.3.1.61). Catalysed by 2-oxoglutarate dehydrogenase E2 component (dihydrolipoamide succinyltransferase): BKK79_18445.
Step 6: Enzyme N6-(dihydrolipoyl)lysine => Enzyme N6-(lipoyl)lysine. Enzyme N6-(dihydrolipoyl)lysine + NAD+ <=> Enzyme N6-(lipoyl)lysine + NADH + H+ (R07618, EC 1.8.1.4). Catalysed by dihydrolipoyl dehydrogenase: BKK79_18450, BKK79_19185, BKK79_22415, BKK79_35125.
Step 7: Succinyl-CoA <=> Succinate. ATP + Succinate + CoA <=> ADP + Orthophosphate + Succinyl-CoA (R00405, EC 6.2.1.5). Catalysed by succinyl-CoA synthetase alpha subunit: BKK79_07600; succinyl-CoA synthetase beta subunit: BKK79_07605. Alternatively: Succinyl-CoA + Acetate <=> Acetyl-CoA + Succinate (R10343, EC 2.8.3.18). Catalysed by succinyl-CoA:acetate CoA-transferase: BKK79_19075.
Step 8: Succinate <=> Fumarate. Quinone + Succinate <=> Hydroquinone + Fumarate (R02164, EC 1.3.5.1). Catalysed by succinate dehydrogenase flavoprotein subunit: BKK79_17065; succinate dehydrogenase iron-sulfur subunit: BKK79_17070; succinate dehydrogenase cytochrome b subunit: BKK79_17055; succinate dehydrogenase membrane anchor subunit: BKK79_17060.
Step 9: Fumarate <=> (S)-Malate. (S)-Malate <=> Fumarate + H2O (R01082, EC 4.2.1.2). Catalysed by fumarate hydratase, class I: BKK79_17540; fumarate hydratase, class II: BKK79_25145.
Step 10: (S)-Malate <=> Oxaloacetate. (S)-Malate + NAD+ <=> Oxaloacetate + NADH + H+ (R00342, EC 1.1.1.37). Catalysed by malate dehydrogenase: BKK79_17045.

Methylcitrate cycle (module M00982, complete in this genome):
Step 1: Oxaloacetate + Propanoyl-CoA <=> 2-Methylcitrate. 2-Methylcitrate + CoA <=> Propanoyl-CoA + Oxaloacetate + H2O (R00931, EC 2.3.3.5). Catalysed by 2-methylcitrate synthase: BKK79_02555, BKK79_17035.
Step 2: 2-Methylcitrate => 2-Methyl-trans-aconitate. 2-Methylcitrate <=> 2-Methyl-trans-aconitate + H2O (R11263, EC 4.2.1.117). Catalysed by 2-methylcitrate dehydratase (2-methyl-trans-aconitate forming): BKK79_02560.
Step 3: 2-Methyl-trans-aconitate <=> (Z)-But-2-ene-1,2,3-tricarboxylate (R11264, EC 5.3.3.-). Catalysed by 2-methylaconitate isomerase: BKK79_02565, BKK79_03895.
- Alternative to steps 2-3: 2-Methylcitrate => (Z)-But-2-ene-1,2,3-tricarboxylate. 2-Methylcitrate <=> (Z)-But-2-ene-1,2,3-tricarboxylate + H2O (R04424, EC 4.2.1.79). Catalysed by 2-methylcitrate dehydratase: BKK79_17025, BKK79_22620.
Step 4: (Z)-But-2-ene-1,2,3-tricarboxylate <=> (2S,3R)-3-Hydroxybutane-1,2,3-tricarboxylate. (2S,3R)-3-Hydroxybutane-1,2,3-tricarboxylate <=> (Z)-But-2-ene-1,2,3-tricarboxylate + H2O (R04425, EC 4.2.1.99). Catalysed by aconitate hydratase 2 / 2-methylisocitrate dehydratase: BKK79_22875; aconitate hydratase A / 2-methylisocitrate dehydratase: BKK79_17020.
Step 5: (2S,3R)-3-Hydroxybutane-1,2,3-tricarboxylate <=> Succinate. (2S,3R)-3-Hydroxybutane-1,2,3-tricarboxylate <=> Pyruvate + Succinate (R00409, EC 4.1.3.30). Catalysed by isocitrate/methylisocitrate lyase: BKK79_18890, BKK79_24445; methylisocitrate lyase: BKK79_02550.
Step 6: Succinate <=> Fumarate. Reaction R02164 (BKK79_17065, BKK79_17070, BKK79_17055, BKK79_17060), as in step 8 of module M00009.
Step 7: Fumarate <=> (S)-Malate. Reaction R01082 (BKK79_17540, BKK79_25145), as in step 9 of module M00009.
Step 8: (S)-Malate <=> Oxaloacetate. Reaction R00342 (BKK79_17045), as in step 10 of module M00009.

Glycolysis, core module involving three-carbon compounds (module M00002, complete in this genome):
Step 1: Glycerone phosphate <=> D-Glyceraldehyde 3-phosphate. D-Glyceraldehyde 3-phosphate <=> Glycerone phosphate (R01015, EC 5.3.1.1). Catalysed by triosephosphate isomerase (TIM): BKK79_04920.
Step 2: D-Glyceraldehyde 3-phosphate <=> 3-Phospho-D-glyceroyl phosphate. D-Glyceraldehyde 3-phosphate + Orthophosphate + NAD+ <=> 3-Phospho-D-glyceroyl phosphate + NADH + H+ (R01061, EC 1.2.1.12). Catalysed by glyceraldehyde 3-phosphate dehydrogenase (phosphorylating): BKK79_02435, BKK79_13930.
Step 3: 3-Phospho-D-glyceroyl phosphate <=> 3-Phospho-D-glycerate. ATP + 3-Phospho-D-glycerate <=> ADP + 3-Phospho-D-glyceroyl phosphate (R01512, EC 2.7.2.3). Catalysed by phosphoglycerate kinase: BKK79_07505.
Step 4: 3-Phospho-D-glycerate <=> 2-Phospho-D-glycerate. 2-Phospho-D-glycerate <=> 3-Phospho-D-glycerate (R01518, EC 5.4.2.11). Catalysed by 2,3-bisphosphoglycerate-dependent phosphoglycerate mutase: gpmA (BKK79_08855); 2,3-bisphosphoglycerate-dependent phosphoglycerate mutase: BKK79_08075.
Step 5: 2-Phospho-D-glycerate <=> Phosphoenolpyruvate. 2-Phospho-D-glycerate <=> Phosphoenolpyruvate + H2O (R00658, EC 4.2.1.11). Catalysed by enolase 1/2/3: BKK79_04070, BKK79_30250.
Step 6: Phosphoenolpyruvate => Pyruvate. ATP + Pyruvate <=> ADP + Phosphoenolpyruvate (R00200, EC 2.7.1.40). Catalysed by pyruvate kinase: BKK79_07500, BKK79_11755.

Pentose phosphate pathway, non-oxidative phase, fructose-6P => ribose-5P (module M00007, complete in this genome):
Step 1: D-Fructose 6-phosphate + D-Glyceraldehyde 3-phosphate <=> D-Erythrose 4-phosphate + D-Xylulose 5-phosphate (R01067, EC 2.2.1.1). Catalysed by transketolase: BKK79_13925, BKK79_15385, BKK79_15390.
Step 2: D-Erythrose 4-phosphate + D-Fructose 6-phosphate <=> Sedoheptulose 7-phosphate + D-Glyceraldehyde 3-phosphate. Sedoheptulose 7-phosphate + D-Glyceraldehyde 3-phosphate <=> D-Erythrose 4-phosphate + D-Fructose 6-phosphate (R08575, EC 2.2.1.2). Catalysed by transaldolase: BKK79_18330.
Step 3: Sedoheptulose 7-phosphate + D-Glyceraldehyde 3-phosphate <=> D-Ribose 5-phosphate + D-Xylulose 5-phosphate (R01641, EC 2.2.1.1). Catalysed by transketolase: BKK79_13925, BKK79_15385, BKK79_15390.
Step 4: D-Xylulose 5-phosphate <=> D-Ribulose 5-phosphate. D-Ribulose 5-phosphate <=> D-Xylulose 5-phosphate (R01529, EC 5.1.3.1). Catalysed by ribulose-phosphate 3-epimerase: BKK79_13245.
Step 5: D-Ribulose 5-phosphate <=> D-Ribose 5-phosphate. D-Ribose 5-phosphate <=> D-Ribulose 5-phosphate (R01056, EC 5.3.1.6). Catalysed by ribose 5-phosphate isomerase A: BKK79_18335.

Glyoxylate cycle (module M00012, complete in this genome):
Step 1: Acetyl-CoA + Oxaloacetate <=> Citrate. Reaction R00351 (BKK79_17080, BKK79_20660, BKK79_21195, BKK79_34375, BKK79_02555, BKK79_17035), as in step 1 of module M00009.
Step 2: Citrate => cis-Aconitate. Reaction R01325 (BKK79_22875, BKK79_17020), as in step 2 of module M00009.
Step 3: cis-Aconitate => Isocitrate. Reaction R01900 (BKK79_22875, BKK79_17020), as in step 2 of module M00009.
Step 4: Isocitrate => Glyoxylate. Isocitrate <=> Succinate + Glyoxylate (R00479, EC 4.1.3.1). Catalysed by isocitrate/methylisocitrate lyase: BKK79_18890, BKK79_24445.
Step 5: Acetyl-CoA + Glyoxylate <=> (S)-Malate. (S)-Malate + CoA <=> Acetyl-CoA + H2O + Glyoxylate (R00472, EC 2.3.3.9). Catalysed by malate synthase: BKK79_18915.
Step 6: (S)-Malate <=> Oxaloacetate. Reaction R00342 (BKK79_17045), as in step 10 of module M00009.

Entner-Doudoroff pathway, glucose-6P => glyceraldehyde-3P + pyruvate (module M00008, complete in this genome):
Step 1: beta-D-Glucose 6-phosphate => D-Glucono-1,5-lactone 6-phosphate. beta-D-Glucose 6-phosphate + NADP+ <=> D-Glucono-1,5-lactone 6-phosphate + NADPH + H+ (R02736, EC 1.1.1.363, 1.1.1.49). Catalysed by glucose-6-phosphate 1-dehydrogenase: BKK79_21985, BKK79_25230.
Step 2: D-Glucono-1,5-lactone 6-phosphate => 6-Phospho-D-gluconate. D-Glucono-1,5-lactone 6-phosphate + H2O <=> 6-Phospho-D-gluconate (R02035, EC 3.1.1.31). Catalysed by 6-phosphogluconolactonase: BKK79_25225.
Step 3: 6-Phospho-D-gluconate => 2-Dehydro-3-deoxy-6-phospho-D-gluconate. 6-Phospho-D-gluconate <=> 2-Dehydro-3-deoxy-6-phospho-D-gluconate + H2O (R02036, EC 4.2.1.12). Catalysed by phosphogluconate dehydratase: BKK79_04120, BKK79_25250.
Step 4: 2-Dehydro-3-deoxy-6-phospho-D-gluconate <=> D-Glyceraldehyde 3-phosphate + Pyruvate (R05605, EC 4.1.2.14). Catalysed by 2-dehydro-3-deoxyphosphogluconate aldolase / (4S)-4-hydroxy-2-oxoglutarate aldolase: BKK79_31675.

Glycine cleavage system (module M00621, complete in this genome):
Step 1: Glycine + Lipoylprotein <=> [Protein]-S8-aminomethyldihydrolipoyllysine + CO2 (R03425, EC 1.4.4.2). Catalysed by glycine cleavage system P protein (glycine dehydrogenase): BKK79_11605.
Step 2: [Protein]-S8-aminomethyldihydrolipoyllysine + Tetrahydrofolate <=> Dihydrolipoylprotein + 5,10-Methylenetetrahydrofolate + Ammonia (R04125, EC 2.1.2.10). Catalysed by glycine cleavage system T protein (aminomethyltransferase): BKK79_11615.
Step 3: Dihydrolipoylprotein => Lipoylprotein. Dihydrolipoylprotein + NAD+ <=> Lipoylprotein + NADH + H+ (R03815, EC 1.8.1.4). Catalysed by dihydrolipoyl dehydrogenase: BKK79_18450, BKK79_19185, BKK79_22415, BKK79_35125.
Step 4: From the substrate of step 2: Glycine + Tetrahydrofolate => Ammonia + 5,10-Methylenetetrahydrofolate. Glycine + Tetrahydrofolate + NAD+ <=> 5,10-Methylenetetrahydrofolate + Ammonia + CO2 + NADH + H+ (R01221, EC 1.4.1.27). Catalysed by glycine cleavage system P protein (glycine dehydrogenase): BKK79_11605; dihydrolipoyl dehydrogenase: BKK79_18450, BKK79_19185, BKK79_22415, BKK79_35125; glycine cleavage system T protein (aminomethyltransferase): BKK79_11615; glycine cleavage system H protein: BKK79_11610.

Serine biosynthesis, glycerate-3P => serine (module M00020, complete in this genome):
Step 1: 3-Phospho-D-glycerate => 3-Phosphonooxypyruvate. 3-Phospho-D-glycerate + NAD+ <=> 3-Phosphonooxypyruvate + NADH + H+ (R01513, EC 1.1.1.95). Catalysed by D-3-phosphoglycerate dehydrogenase / 2-oxoglutarate reductase: BKK79_11170, BKK79_22335, BKK79_29040, BKK79_33925.
Step 2: 3-Phosphonooxypyruvate => O-Phospho-L-serine. O-Phospho-L-serine + 2-Oxoglutarate <=> 3-Phosphonooxypyruvate + L-Glutamate (R04173, EC 2.6.1.52). Catalysed by phosphoserine aminotransferase: BKK79_05810, BKK79_22680.
Step 3: O-Phospho-L-serine => L-Serine. O-Phospho-L-serine + H2O <=> L-Serine + Orthophosphate (R00582, EC 3.1.3.3). Catalysed by phosphoserine phosphatase: BKK79_19510.

Cysteine biosynthesis, serine => cysteine (module M00021, complete in this genome):
Step 1: L-Serine => O-Acetyl-L-serine. L-Serine + Acetyl-CoA <=> O-Acetyl-L-serine + CoA (R00586, EC 2.3.1.30). Catalysed by serine O-acetyltransferase: BKK79_03890.
Step 2: O-Acetyl-L-serine + Hydrogen sulfide => L-Cysteine. O-Acetyl-L-serine + Hydrogen sulfide <=> L-Cysteine + Acetate (R00897, EC 2.5.1.47). Catalysed by cysteine synthase: BKK79_02540, BKK79_20615.

Phosphate acetyltransferase-acetate kinase pathway, acetyl-CoA => acetate (module M00579, complete in this genome):
Step 1: Acetyl-CoA <=> Acetyl phosphate. Acetyl-CoA + Orthophosphate <=> CoA + Acetyl phosphate (R00230, EC 2.3.1.8). Catalysed by phosphate acetyltransferase: BKK79_07145, BKK79_21820.
Step 2: Acetyl phosphate <=> Acetate. ATP + Acetate <=> ADP + Acetyl phosphate (R00315, EC 2.7.2.1). Catalysed by acetate kinase: BKK79_07150.

Reductive pentose phosphate cycle (Calvin cycle) (module M00165, partly present):
Step 1: CO2 + D-Ribulose 1,5-bisphosphate => 3-Phospho-D-glycerate. Reaction R00024. No gene is listed for this step.
Step 2: 3-Phospho-D-glycerate <=> 3-Phospho-D-glyceroyl phosphate. Reaction R01512 (BKK79_07505), as in step 3 of module M00002.
Step 3: 3-Phospho-D-glyceroyl phosphate <=> D-Glyceraldehyde 3-phosphate. Reaction R01061 (BKK79_02435, BKK79_13930), as in step 2 of module M00002.
Step 4: D-Glyceraldehyde 3-phosphate <=> Glycerone phosphate. Reaction R01015 (BKK79_04920), as in step 1 of module M00002.
Step 5: D-Glyceraldehyde 3-phosphate + Glycerone phosphate <=> D-Fructose 1,6-bisphosphate. D-Fructose 1,6-bisphosphate <=> Glycerone phosphate + D-Glyceraldehyde 3-phosphate (R01068, EC 4.1.2.13). Catalysed by fructose-bisphosphate aldolase, class I: BKK79_21320; fructose-bisphosphate aldolase, class II: BKK79_07495.
Step 6: D-Fructose 1,6-bisphosphate => D-Fructose 6-phosphate. D-Fructose 1,6-bisphosphate + H2O <=> D-Fructose 6-phosphate + Orthophosphate (R00762, EC 3.1.3.11). Catalysed by fructose-1,6-bisphosphatase I: BKK79_05180.
Step 7: D-Fructose 6-phosphate + D-Glyceraldehyde 3-phosphate <=> D-Erythrose 4-phosphate + D-Xylulose 5-phosphate. Reaction R01067 (BKK79_13925, BKK79_15385, BKK79_15390), as in step 1 of module M00007.
Step 8: D-Erythrose 4-phosphate + Glycerone phosphate => Sedoheptulose 1,7-bisphosphate. Sedoheptulose 1,7-bisphosphate <=> Glycerone phosphate + D-Erythrose 4-phosphate (R01829, EC 4.1.2.13). Catalysed by fructose-bisphosphate aldolase, class I: BKK79_21320; fructose-bisphosphate aldolase, class II: BKK79_07495.
Step 9: From the product of step 7: D-Erythrose 4-phosphate + D-Fructose 6-phosphate <=> Sedoheptulose 7-phosphate + D-Glyceraldehyde 3-phosphate. Reaction R08575 (BKK79_18330), as in step 2 of module M00007.
Step 10: From the product of step 8: Sedoheptulose 1,7-bisphosphate => Sedoheptulose 7-phosphate. Reaction R01845. No gene is listed for this step.
Step 11: Sedoheptulose 7-phosphate + D-Glyceraldehyde 3-phosphate <=> D-Ribose 5-phosphate + D-Xylulose 5-phosphate. Reaction R01641 (BKK79_13925, BKK79_15385, BKK79_15390), as in step 3 of module M00007.
Step 12: D-Ribose 5-phosphate <=> D-Ribulose 5-phosphate. Reaction R01056 (BKK79_18335), as in step 5 of module M00007.
Step 13: From the product of step 11: D-Xylulose 5-phosphate <=> D-Ribulose 5-phosphate. Reaction R01529 (BKK79_13245), as in step 4 of module M00007.
Step 14: D-Ribulose 5-phosphate => D-Ribulose 1,5-bisphosphate. Reaction R01523. No gene is listed for this step.

Pentose phosphate pathway (Pentose phosphate cycle) (module M00004, partly present):
Step 1: beta-D-Glucose 6-phosphate => D-Glucono-1,5-lactone 6-phosphate. Reaction R02736 (BKK79_21985, BKK79_25230), as in step 1 of module M00008. Alternatively: beta-D-Glucose 6-phosphate + NAD+ <=> D-Glucono-1,5-lactone 6-phosphate + NADH + H+ (R10907, EC 1.1.1.363). Catalysed by glucose-6-phosphate 1-dehydrogenase: BKK79_21985, BKK79_25230.
Step 2: D-Glucono-1,5-lactone 6-phosphate => 6-Phospho-D-gluconate. Reaction R02035 (BKK79_25225), as in step 2 of module M00008.
Step 3: 6-Phospho-D-gluconate => D-Ribulose 5-phosphate. Reaction R01528 or R10221. No gene is listed for this step.
Step 4: D-Ribulose 5-phosphate <=> D-Xylulose 5-phosphate. Reaction R01529 (BKK79_13245), as in step 4 of module M00007.
Step 5: From the product of step 3: D-Ribulose 5-phosphate <=> D-Ribose 5-phosphate. Reaction R01056 (BKK79_18335), as in step 5 of module M00007.
Step 6: D-Ribose 5-phosphate + D-Xylulose 5-phosphate <=> Sedoheptulose 7-phosphate + D-Glyceraldehyde 3-phosphate. Reaction R01641 (BKK79_13925, BKK79_15385, BKK79_15390), as in step 3 of module M00007.
Step 7: Sedoheptulose 7-phosphate + D-Glyceraldehyde 3-phosphate <=> D-Erythrose 4-phosphate + D-Fructose 6-phosphate. Reaction R08575 (BKK79_18330), as in step 2 of module M00007.
Step 8: D-Erythrose 4-phosphate + D-Xylulose 5-phosphate <=> D-Fructose 6-phosphate + D-Glyceraldehyde 3-phosphate. Reaction R01067 (BKK79_13925, BKK79_15385, BKK79_15390), as in step 1 of module M00007.
Step 9: D-Fructose 6-phosphate <=> alpha-D-Glucose 6-phosphate. alpha-D-Glucose 6-phosphate <=> D-Fructose 6-phosphate (R13199, EC 5.3.1.9). Catalysed by glucose-6-phosphate isomerase: BKK79_01200, BKK79_21980.
Step 10: alpha-D-Glucose 6-phosphate <=> beta-D-Glucose 6-phosphate (R02739, EC 5.3.1.9). Catalysed by glucose-6-phosphate isomerase: BKK79_01200, BKK79_21980.

Reductive citrate cycle (Arnon-Buchanan cycle) (module M00173, partly present):
Step 1: Acetyl-CoA <=> Pyruvate. Reaction R01196 or R10866. No gene is listed for this step.
Step 2: Pyruvate => Phosphoenolpyruvate. ATP + Pyruvate + H2O <=> AMP + Phosphoenolpyruvate + Orthophosphate (R00199, EC 2.7.9.2). Catalysed by pyruvate, water dikinase: BKK79_03005.
Step 3: Phosphoenolpyruvate => Oxaloacetate. Orthophosphate + Oxaloacetate <=> H2O + Phosphoenolpyruvate + CO2 (R00345, EC 4.1.1.31). Catalysed by phosphoenolpyruvate carboxylase: BKK79_15215.
- Alternative to steps 2-3: Pyruvate => Oxaloacetate. ATP + Pyruvate + HCO3- <=> ADP + Orthophosphate + Oxaloacetate (R00344, EC 6.4.1.1). Catalysed by pyruvate carboxylase: BKK79_35025.
Step 4: Oxaloacetate <=> (S)-Malate. Reaction R00342 (BKK79_17045), as in step 10 of module M00009.
Step 5: (S)-Malate <=> Fumarate. Reaction R01082 (BKK79_17540, BKK79_25145), as in step 9 of module M00009.
Step 6: Fumarate <=> Succinate. Reaction R02164 (BKK79_17065, BKK79_17070, BKK79_17055, BKK79_17060), as in step 8 of module M00009.
Step 7: Succinate <=> Succinyl-CoA. Reaction R00405 (BKK79_07600, BKK79_07605), as in step 7 of module M00009.
Step 8: Succinyl-CoA <=> 2-Oxoglutarate. Reaction R01197. No gene is listed for this step.
Step 9: 2-Oxoglutarate <=> Isocitrate. Reaction R00267 (BKK79_14365, BKK79_30300), as in step 3 of module M00009.
Step 10: Isocitrate => cis-Aconitate. Reaction R01900 (BKK79_22875, BKK79_17020), as in step 2 of module M00009.
Step 11: cis-Aconitate => Citrate. Reaction R01325 (BKK79_22875, BKK79_17020), as in step 2 of module M00009.
Step 12: Citrate => (3S)-Citryl-CoA. Reaction R01322. No gene is listed for this step.
Step 13: (3S)-Citryl-CoA => Oxaloacetate + Acetyl-CoA. Reaction R00354. No gene is listed for this step.

Formaldehyde assimilation, serine pathway (module M00346, partly present):
Step 1: Glycine => L-Serine. 5,10-Methylenetetrahydrofolate + Glycine + H2O <=> Tetrahydrofolate + L-Serine (R00945, EC 2.1.2.1). Catalysed by glycine hydroxymethyltransferase: glyA (BKK79_16235).
Step 2: L-Serine => Hydroxypyruvate. Reaction R00588. No gene is listed for this step.
Step 3: Hydroxypyruvate => D-Glycerate. Reaction R01388. No gene is listed for this step.
Step 4: D-Glycerate => 2-Phospho-D-glycerate. D-Glycerate + ATP <=> 2-Phospho-D-glycerate + ADP (R08572, EC 2.7.1.165). Catalysed by glycerate 2-kinase: BKK79_08160, BKK79_11760.
Step 5: 2-Phospho-D-glycerate <=> Phosphoenolpyruvate. Reaction R00658 (BKK79_04070, BKK79_30250), as in step 5 of module M00002.
Step 6: Phosphoenolpyruvate => Oxaloacetate. Reaction R00345 (BKK79_15215), as in step 3 of module M00173.
Step 7: Oxaloacetate <=> (S)-Malate. Reaction R00342 (BKK79_17045), as in step 10 of module M00009.
Step 8: (S)-Malate => L-Malyl-CoA. Reaction R01256. No gene is listed for this step.
Step 9: L-Malyl-CoA <=> Glyoxylate. Reaction R00473. No gene is listed for this step.
Step 10: Glyoxylate => Glycine. Reaction R00588. No gene is listed for this step.

Further reactions:
- Acetyl-CoA => Malonyl-CoA. ATP + Acetyl-CoA + HCO3- <=> ADP + Orthophosphate + Malonyl-CoA (R00742, EC 6.4.1.2). Catalysed by acetyl-CoA carboxylase, biotin carboxylase subunit: BKK79_13800; acetyl-CoA carboxylase carboxyl transferase subunit alpha: BKK79_03850; acetyl-CoA carboxylase carboxyl transferase subunit beta: BKK79_17165; acetyl-CoA carboxylase biotin carboxyl carrier protein: BKK79_09355, BKK79_13805, BKK79_23275, BKK79_28510; acetyl-CoA/propionyl-CoA/long-chain acyl-CoA carboxylase, biotin carboxylase, biotin carboxyl carrier protein: BKK79_19685.
- Propanoyl-CoA => (S)-Methylmalonyl-CoA. ATP + Propanoyl-CoA + HCO3- <=> ADP + Orthophosphate + (S)-Methylmalonyl-CoA (R01859, EC 6.4.1.3). Catalysed by acetyl-CoA/propionyl-CoA/long-chain acyl-CoA carboxylase, biotin carboxylase, biotin carboxyl carrier protein: BKK79_19685.
- 3-Methylfumaryl-CoA => (3S)-Citramalyl-CoA. 3-Methylfumaryl-CoA + H2O <=> (3S)-Citramalyl-CoA (R09282, EC 4.2.1.153). Catalysed by 3-methylfumaryl-CoA hydratase: BKK79_28325, BKK79_29120, BKK79_31380.
- Crotonoyl-CoA <=> (S)-3-Hydroxybutanoyl-CoA. (S)-3-Hydroxybutanoyl-CoA <=> Crotonoyl-CoA + H2O (R03026, EC 4.2.1.150). Catalysed by short-chain-enoyl-CoA hydratase: BKK79_25855, BKK79_35110.
- (S)-3-Hydroxybutanoyl-CoA <=> Acetoacetyl-CoA. (S)-3-Hydroxybutanoyl-CoA + NAD+ <=> Acetoacetyl-CoA + NADH + H+ (R01975, EC 1.1.1.35). Catalysed by 3-hydroxyacyl-CoA dehydrogenase: BKK79_01350, BKK79_04480, BKK79_08250, BKK79_20855, BKK79_31395, BKK79_32400.
- Acetoacetyl-CoA <=> Acetyl-CoA. 2 Acetyl-CoA <=> CoA + Acetoacetyl-CoA (R00238, EC 2.3.1.16, 2.3.1.9). Catalysed by acetyl-CoA C-acetyltransferase: BKK79_01360, BKK79_02720, BKK79_09700, BKK79_19440, BKK79_19480, BKK79_20850, BKK79_24915, BKK79_28715, BKK79_31400, BKK79_32465, BKK79_35040.
- Acetoacetyl-CoA <=> (R)-3-Hydroxybutanoyl-CoA. (R)-3-Hydroxybutanoyl-CoA + NADP+ <=> Acetoacetyl-CoA + NADPH + H+ (R01977, EC 1.1.1.36). Catalysed by acetoacetyl-CoA reductase: BKK79_02515, BKK79_19445, BKK79_20930.
- (R)-3-Hydroxybutanoyl-CoA <=> Crotonoyl-CoA. (R)-3-Hydroxybutanoyl-CoA <=> Crotonoyl-CoA + H2O (R03027, EC 4.2.1.55). Catalysed by 3-hydroxybutyryl-CoA dehydratase: BKK79_00400, BKK79_14450.
- alpha-D-Glucose => alpha-D-Glucose 6-phosphate. ATP + alpha-D-Glucose <=> ADP + alpha-D-Glucose 6-phosphate (R01786, EC 2.7.1.2). Catalysed by glucokinase: BKK79_25220.
- Acetate => Acetyl-CoA. ATP + Acetate + CoA <=> AMP + Diphosphate + Acetyl-CoA (R00235, EC 6.2.1.1). Catalysed by acetyl-CoA synthetase: BKK79_04040, BKK79_17545, BKK79_28020, BKK79_31040.
- 10-Formyltetrahydrofolate => 5,10-Methenyltetrahydrofolate. 5,10-Methenyltetrahydrofolate + H2O <=> 10-Formyltetrahydrofolate + H+ (R01655, EC 3.5.4.9). Catalysed by methylenetetrahydrofolate dehydrogenase (NADP+) / methenyltetrahydrofolate cyclohydrolase: BKK79_19145.
- 5,10-Methenyltetrahydrofolate => 5,10-Methylenetetrahydrofolate. 5,10-Methylenetetrahydrofolate + NADP+ <=> 5,10-Methenyltetrahydrofolate + NADPH (R01220, EC 1.5.1.5). Catalysed by methylenetetrahydrofolate dehydrogenase (NADP+) / methenyltetrahydrofolate cyclohydrolase: BKK79_19145.
- 5,10-Methylenetetrahydrofolate => 5-Methyltetrahydrofolate. 5-Methyltetrahydrofolate + NAD+ <=> 5,10-Methylenetetrahydrofolate + NADH + H+ (R07168, EC 1.5.1.54). Catalysed by methylenetetrahydrofolate reductase (NADH): BKK79_09325.
- Propanoyl-CoA => Propenoyl-CoA. Electron-transferring flavoprotein + Propanoyl-CoA <=> Reduced electron-transferring flavoprotein + Propenoyl-CoA (R04432, EC 1.3.8.1). Catalysed by butyryl-CoA dehydrogenase: BKK79_09690.
- 3-Oxopropanoate => Acetyl-CoA. 3-Oxopropanoate + CoA + NAD+ <=> Acetyl-CoA + CO2 + NADH + H+ (R00705, EC 1.2.1.18, 1.2.1.27). Catalysed by malonate-semialdehyde dehydrogenase (acetylating) / methylmalonate-semialdehyde dehydrogenase: BKK79_05205, BKK79_29770, BKK79_31035.
- 3-Oxopropanoate => Acetyl-CoA. 3-Oxopropanoate + CoA + NADP+ <=> Acetyl-CoA + CO2 + NADPH + H+ (R00706, EC 1.2.1.18). Catalysed by malonate-semialdehyde dehydrogenase (acetylating) / methylmalonate-semialdehyde dehydrogenase: BKK79_05205, BKK79_29770, BKK79_31035.
- 2-Dehydro-3-deoxy-D-gluconate => 2-Dehydro-3-deoxy-6-phospho-D-gluconate. ATP + 2-Dehydro-3-deoxy-D-gluconate <=> ADP + 2-Dehydro-3-deoxy-6-phospho-D-gluconate (R01541, EC 2.7.1.45). Catalysed by 2-dehydro-3-deoxygluconokinase: BKK79_31670.
- (S)-Malate <=> Pyruvate + CO2. (S)-Malate + NADP+ <=> Pyruvate + CO2 + NADPH + H+ (R00216, EC 1.1.1.40). Catalysed by malate dehydrogenase (oxaloacetate-decarboxylating)(NADP+): BKK79_05165, BKK79_10975, BKK79_13895.
- D-Ribose 5-phosphate <=> 5-Phospho-alpha-D-ribose 1-diphosphate. ATP + D-Ribose 5-phosphate <=> AMP + 5-Phospho-alpha-D-ribose 1-diphosphate (R01049, EC 2.7.6.1). Catalysed by ribose-phosphate pyrophosphokinase: BKK79_08685.
- 2-Oxoglutarate <=> L-Glutamate. L-Glutamate + NADP+ + H2O <=> 2-Oxoglutarate + Ammonia + NADPH + H+ (R00248, EC 1.4.1.3). Catalysed by glutamate dehydrogenase (NAD(P)+): BKK79_08195.
- Pyruvate => Acetyl-CoA. Pyruvate + CoA + NAD+ <=> Acetyl-CoA + CO2 + NADH + H+ (R00209, EC 1.2.1.104). Catalysed by pyruvate dehydrogenase E1 component: BKK79_19170, BKK79_22575; dihydrolipoyl dehydrogenase: BKK79_18450, BKK79_19185, BKK79_22415, BKK79_35125; pyruvate dehydrogenase E2 component (dihydrolipoyllysine-residue acetyltransferase): BKK79_19175, BKK79_22410, BKK79_25980.
- Succinate semialdehyde <=> 4-Hydroxybutanoic acid. 4-Hydroxybutanoic acid + NAD+ <=> Succinate semialdehyde + NADH + H+ (R01644, EC 1.1.1.61). Catalysed by 4-hydroxybutyrate dehydrogenase: BKK79_01450.
- Crotonoyl-CoA => Butanoyl-CoA. Butanoyl-CoA + NAD+ <=> Crotonoyl-CoA + NADH + H+ (R01171, EC 1.3.1.44). Catalysed by enoyl-[acyl-carrier protein] reductase / trans-2-enoyl-CoA reductase (NAD+): BKK79_30320.
- Butanoyl-CoA => Crotonoyl-CoA. Butanoyl-CoA + FAD <=> FADH2 + Crotonoyl-CoA (R01175, EC 1.3.8.1). Catalysed by butyryl-CoA dehydrogenase: BKK79_09690.
- (S)-3-Hydroxybutanoyl-CoA <=> Acetoacetyl-CoA. (S)-3-Hydroxybutanoyl-CoA + NADP+ <=> Acetoacetyl-CoA + NADPH + H+ (R01976, EC 1.1.1.157). Catalysed by 3-hydroxybutyryl-CoA dehydrogenase: BKK79_04555, BKK79_09060, BKK79_31005.
- 2-Oxoglutarate => Succinyl-CoA. 2-Oxoglutarate + CoA + NAD+ <=> Succinyl-CoA + CO2 + NADH + H+ (R08549, EC 1.2.1.105). Catalysed by 2-oxoglutarate dehydrogenase E1 component: BKK79_18440; dihydrolipoyl dehydrogenase: BKK79_18450, BKK79_19185, BKK79_22415, BKK79_35125; 2-oxoglutarate dehydrogenase E2 component (dihydrolipoamide succinyltransferase): BKK79_18445.
- alpha-D-Glucose 6-phosphate <=> beta-D-Fructose 6-phosphate (R02740, EC 5.3.1.9). Catalysed by glucose-6-phosphate isomerase: BKK79_01200, BKK79_21980.
- L-Serine => Ammonia + Pyruvate. L-Serine <=> Pyruvate + Ammonia (R00220, EC 4.3.1.17, 4.3.1.19). Catalysed by L-serine dehydratase: BKK79_11595, BKK79_30460; threonine dehydratase: BKK79_04650, BKK79_08410.
- Formate => CO2. Formate + NAD+ <=> H+ + CO2 + NADH (R00519, EC 1.17.1.9). Catalysed by formate dehydrogenase major subunit: BKK79_07175, BKK79_35605, BKK79_35610; formate dehydrogenase iron-sulfur subunit: BKK79_07180, BKK79_35615; formate dehydrogenase subunit delta: BKK79_07170; formate dehydrogenase subunit gamma: BKK79_07185, BKK79_35620.
- D-Gluconic acid => 6-Phospho-D-gluconate. ATP + D-Gluconic acid <=> ADP + 6-Phospho-D-gluconate (R01737, EC 2.7.1.12). Catalysed by gluconokinase: BKK79_04115.
- Formaldehyde => Formate. S-Formylglutathione + H2O <=> Formate + Glutathione (R00527, EC 3.1.2.12). Catalysed by S-formylglutathione hydrolase: BKK79_15630, BKK79_31165.
- Formaldehyde => Formate. S-(Hydroxymethyl)glutathione + NAD+ <=> S-Formylglutathione + NADH + H+ (R06983, EC 1.1.1.284). Catalysed by S-(hydroxymethyl)glutathione dehydrogenase / alcohol dehydrogenase: BKK79_15640, BKK79_23760, BKK79_28790, BKK79_31170.
- Formamide => Formate + Ammonia. Formamide + H2O <=> Formate + Ammonia (R00524, EC 3.5.1.49). Catalysed by formamidase: BKK79_10795, BKK79_20460, BKK79_24935.
- D-Glucono-1,5-lactone => D-Gluconic acid. D-Glucono-1,5-lactone + H2O <=> D-Gluconic acid (R01519, EC 3.1.1.17). Catalysed by gluconolactonase: BKK79_22355.

Modules complete in this genome:
- Serine biosynthesis, glycerate-3P => serine (M00020)
- Cysteine biosynthesis, serine => cysteine (M00021)
- Citrate cycle, first carbon oxidation, oxaloacetate => 2-oxoglutarate (M00010)
- Citrate cycle, second carbon oxidation, 2-oxoglutarate => oxaloacetate (M00011)
- Glyoxylate cycle (M00012)
- Glycolysis, core module involving three-carbon compounds (M00002)
- PRPP biosynthesis, ribose-5P => PRPP (M00005)
- Pentose phosphate pathway, non-oxidative phase, fructose-6P => ribose-5P (M00007)
- Entner-Doudoroff pathway, glucose-6P => glyceraldehyde-3P + pyruvate (M00008)
- Citrate cycle (TCA cycle, Krebs cycle) (M00009)
- Glycine cleavage system (M00621)
- Phosphate acetyltransferase-acetate kinase pathway, acetyl-CoA => acetate (M00579)
- CAM (Crassulacean acid metabolism), dark (M00168)
- Pyruvate oxidation, pyruvate => acetyl-CoA (M00307)
- Methylcitrate cycle (M00982)
